A KEGG organism pathway
Organism: Xanthomonas euvesicatoria pv. vesicatoria (Prokaryotes > Bacteria > other Gammaproteobacteria > Xanthomonas)
The steps and any description are KEGG's general ones. This genome's genes are matched to them by orthology.

Reactions
  L-Tyrosine => L-Tyrosyl-tRNA(Tyr). ATP + L-Tyrosine + tRNA(Tyr) <=> AMP + Diphosphate + L-Tyrosyl-tRNA(Tyr) (R02918, EC 6.1.1.1). Catalysed by tyrosyl-tRNA synthetase: tyrS (XCV4010).
  L-Alanine => L-Alanyl-tRNA. ATP + L-Alanine + tRNA(Ala) <=> AMP + Diphosphate + L-Alanyl-tRNA (R03038, EC 6.1.1.7). Catalysed by alanyl-tRNA synthetase: alaS (XCV1775).
  L-Arginine => L-Arginyl-tRNA(Arg). ATP + L-Arginine + tRNA(Arg) <=> AMP + Diphosphate + L-Arginyl-tRNA(Arg) (R03646, EC 6.1.1.19). Catalysed by arginyl-tRNA synthetase: argS (XCV4029).
  L-Asparagine => L-Asparaginyl-tRNA(Asn). ATP + L-Asparagine + tRNA(Asn) <=> AMP + Diphosphate + L-Asparaginyl-tRNA(Asn) (R03648, EC 6.1.1.22). Catalysed by asparaginyl-tRNA synthetase: asnS (XCV1659).
  L-Asparaginyl-tRNA(Asn) => L-Aspartyl-tRNA(Asn). L-Asparaginyl-tRNA(Asn) + L-Glutamate + Orthophosphate + ADP <=> L-Aspartyl-tRNA(Asn) + L-Glutamine + ATP + H2O (R04212, EC 6.3.5.6). Catalysed by aspartyl-tRNA(Asn)/glutamyl-tRNA(Gln) amidotransferase subunit A: gatA (XCV0315).
  L-Cysteine => L-Cysteinyl-tRNA(Cys). ATP + L-Cysteine + tRNA(Cys) <=> AMP + Diphosphate + L-Cysteinyl-tRNA(Cys) (R03650, EC 6.1.1.16). Catalysed by cysteinyl-tRNA synthetase: cysS (XCV2553).
  L-Glutamine => Glutaminyl-tRNA. ATP + L-Glutamine + tRNA(Gln) <=> AMP + Diphosphate + Glutaminyl-tRNA (R03652, EC 6.1.1.18). Catalysed by glutaminyl-tRNA synthetase: glnS (XCV0930).
  Glutaminyl-tRNA => L-Glutamyl-tRNA(Gln). Glutaminyl-tRNA + L-Glutamate + Orthophosphate + ADP <=> L-Glutamyl-tRNA(Gln) + L-Glutamine + ATP + H2O (R03905, EC 6.3.5.7). Catalysed by aspartyl-tRNA(Asn)/glutamyl-tRNA(Gln) amidotransferase subunit A: gatA.
  Glycine => Glycyl-tRNA(Gly). ATP + Glycine + tRNA(Gly) <=> AMP + Diphosphate + Glycyl-tRNA(Gly) (R03654, EC 6.1.1.14). Catalysed by glycyl-tRNA synthetase alpha chain: glyQ (XCV4311); glycyl-tRNA synthetase beta chain: glyS (XCV4310).
  L-Histidine => L-Histidyl-tRNA(His). ATP + L-Histidine + tRNA(His) <=> AMP + Diphosphate + L-Histidyl-tRNA(His) (R03655, EC 6.1.1.21). Catalysed by histidyl-tRNA synthetase: hisS (XCV1872).
  L-Isoleucine => L-Isoleucyl-tRNA(Ile). ATP + L-Isoleucine + tRNA(Ile) <=> AMP + Diphosphate + L-Isoleucyl-tRNA(Ile) (R03656, EC 6.1.1.5). Catalysed by isoleucyl-tRNA synthetase: ileS (XCV1290).
  L-Leucine => L-Leucyl-tRNA. ATP + L-Leucine + tRNA(Leu) <=> AMP + Diphosphate + L-Leucyl-tRNA (R03657, EC 6.1.1.4). Catalysed by leucyl-tRNA synthetase: leuS (XCV2938).
  L-Lysine => L-Lysyl-tRNA. ATP + L-Lysine + tRNA(Lys) <=> AMP + Diphosphate + L-Lysyl-tRNA (R03658, EC 6.1.1.6). Catalysed by lysyl-tRNA synthetase, class II: lysU (XCV1916).
  L-Methionine => L-Methionyl-tRNA. ATP + L-Methionine + tRNA(Met) <=> AMP + Diphosphate + L-Methionyl-tRNA (R03659, EC 6.1.1.10). Catalysed by methionyl-tRNA synthetase: metS (XCV1441).
  L-Methionyl-tRNA + 10-Formyltetrahydrofolate <=> Tetrahydrofolate + N-Formylmethionyl-tRNA (R03940, EC 2.1.2.9). Catalysed by methionyl-tRNA formyltransferase: fmt (XCV3925).
  L-Phenylalanine => L-Phenylalanyl-tRNA(Phe). ATP + L-Phenylalanine + tRNA(Phe) <=> AMP + Diphosphate + L-Phenylalanyl-tRNA(Phe) (R03660, EC 6.1.1.20). Catalysed by phenylalanyl-tRNA synthetase alpha chain: pheS (XCV2791); phenylalanyl-tRNA synthetase beta chain: pheT (XCV2790).
  L-Proline => L-Prolyl-tRNA(Pro). ATP + L-Proline + tRNA(Pro) <=> AMP + Diphosphate + L-Prolyl-tRNA(Pro) (R03661, EC 6.1.1.15). Catalysed by prolyl-tRNA synthetase: proS (XCV3692).
  L-Serine => L-Seryl-tRNA(Ser). ATP + L-Serine + tRNA(Ser) <=> AMP + Diphosphate + L-Seryl-tRNA(Ser) (R03662, EC 6.1.1.11). Catalysed by seryl-tRNA synthetase: serS (XCV1694).
  L-Threonine => L-Threonyl-tRNA(Thr). ATP + L-Threonine + tRNA(Thr) <=> AMP + Diphosphate + L-Threonyl-tRNA(Thr) (R03663, EC 6.1.1.3). Catalysed by threonyl-tRNA synthetase: thrS (XCV2795).
  L-Tryptophan => L-Tryptophanyl-tRNA(Trp). ATP + L-Tryptophan + tRNA(Trp) <=> AMP + Diphosphate + L-Tryptophanyl-tRNA(Trp) (R03664, EC 6.1.1.2). Catalysed by tryptophanyl-tRNA synthetase: trpS (XCV4098).
  L-Valine => L-Valyl-tRNA(Val). ATP + L-Valine + tRNA(Val) <=> AMP + Diphosphate + L-Valyl-tRNA(Val) (R03665, EC 6.1.1.9). Catalysed by valyl-tRNA synthetase: valS (XCV3684).
  L-Aspartate => L-Aspartyl-tRNA(Asp). tRNA(Asp) + L-Aspartate + ATP <=> L-Aspartyl-tRNA(Asp) + Diphosphate + AMP (R05577, EC 6.1.1.12). Catalysed by aspartyl-tRNA synthetase: aspS (XCV3286).
  L-Glutamate => L-Glutamyl-tRNA(Glu). tRNA(Glu) + L-Glutamate + ATP <=> L-Glutamyl-tRNA(Glu) + Diphosphate + AMP (R05578, EC 6.1.1.17). Catalysed by glutamyl-tRNA synthetase: gluS (XCV3007).
  L-Serine => L-Seryl-tRNA(Sec). ATP + L-Serine + tRNA(Sec) <=> AMP + Diphosphate + L-Seryl-tRNA(Sec) (R08218, EC 6.1.1.11). Catalysed by seryl-tRNA synthetase: serS.

Other genes on the map
  tRNA-Ala (XCV_tRNA50): tRNA-Ala [K14218]
  tRNA-Ala (XCV_tRNA54): tRNA-Ala [K14218]
  tRNA-Ala (XCV_tRNA31): tRNA-Ala [K14218]
  tRNA-Ala (XCV_tRNA33): tRNA-Ala [K14218]
  tRNA-Ala (XCV_tRNA39): tRNA-Ala [K14218]
  tRNA-Arg (XCV_tRNA01): tRNA-Arg [K14219]
  tRNA-Arg (XCV_tRNA10): tRNA-Arg [K14219]
  tRNA-Arg (XCV_tRNA25): tRNA-Arg [K14219]
  tRNA-Arg (XCV_tRNA26): tRNA-Arg [K14219]
  tRNA-Arg (XCV_tRNA28): tRNA-Arg [K14219]
  tRNA-Asn (XCV_tRNA43): tRNA-Asn [K14220]
  tRNA-Asp (XCV_tRNA15): tRNA-Asp [K14221]
  tRNA-Asp (XCV_tRNA16): tRNA-Asp [K14221]
  tRNA-Cys (XCV_tRNA35): tRNA-Cys [K14222]
  tRNA-Gln (XCV_tRNA02): tRNA-Gln [K14223]
  tRNA-Gln (XCV_tRNA04): tRNA-Gln [K14223]
  tRNA-glu (XCV_tRNA27): tRNA-Glu [K14224]
  tRNA-glu (XCV_tRNA30): tRNA-Glu [K14224]
  tRNA-glu (XCV_tRNA32): tRNA-Glu [K14224]
  tRNA-Gly (XCV_tRNA06): tRNA-Gly [K14225]
  tRNA-Gly (XCV_tRNA47): tRNA-Gly [K14225]
  tRNA-Gly (XCV_tRNA34): tRNA-Gly [K14225]
  tRNA-Gly (XCV_tRNA36): tRNA-Gly [K14225]
  tRNA-His (XCV_tRNA11): tRNA-His [K14226]
  tRNA-Ile (XCV_tRNA49): tRNA-Ile [K14227]
  tRNA-Ile (XCV_tRNA53): tRNA-Ile [K14227]
  tRNA-Ile (XCVd_tRNA01): tRNA-Ile [K14227]
  tRNA-Ile (XCVb_tRNA01): tRNA-Ile [K14227]
  tRNA-Leu (XCV_tRNA45): tRNA-Leu [K14228]
  tRNA-Leu (XCV_tRNA37): tRNA-Leu [K14228]
  tRNA-Leu (XCV_tRNA13): tRNA-Leu [K14228]
  tRNA-Leu (XCV_tRNA29): tRNA-Leu [K14228]
  tRNA-Leu (XCV_tRNA22): tRNA-Leu [K14228]
  tRNA-Leu (XCV_tRNA21): tRNA-Leu [K14228]
  tRNA-Lys (XCV_tRNA12): tRNA-Lys [K14229]
  tRNA-Lys (XCV_tRNA46): tRNA-Lys [K14229]
  tRNA-Met (XCV_tRNA03): tRNA-Met [K14230]
  tRNA-Met (XCV_tRNA48): tRNA-Met [K14230]
  tRNA-Met (XCV_tRNA44): tRNA-Met [K14230]
  tRNA-Phe (XCV_tRNA40): tRNA-Phe [K14231]
  tRNA-Pro (XCV_tRNA09): tRNA-Pro [K14232]
  tRNA-Pro (XCV_tRNA41): tRNA-Pro [K14232]
  tRNA-Pro (XCV_tRNA38): tRNA-Pro [K14232]
  tRNA-Ser (XCV_tRNA24): tRNA-Ser [K14233]
  tRNA-Ser (XCV_tRNA23): tRNA-Ser [K14233]
  tRNA-Ser (XCV_tRNA17): tRNA-Ser [K14233]
  tRNA-Ser (XCV_tRNA18): tRNA-Ser [K14233]
  tRNA-Thr (XCV_tRNA07): tRNA-Thr [K14234]
  tRNA-Thr (XCV_tRNA52): tRNA-Thr [K14234]
  tRNA-Thr (XCV_tRNA20): tRNA-Thr [K14234]
  tRNA-Thr (XCV_tRNA51): tRNA-Thr [K14234]
  tRNA-Trp (XCV_tRNA08): tRNA-Trp [K14235]
  tRNA-Tyr (XCV_tRNA05): tRNA-Tyr [K14236]
  tRNA-Val (XCV_tRNA42): tRNA-Val [K14237]
  tRNA-Val (XCV_tRNA19): tRNA-Val [K14237]
  tRNA-Val (XCV_tRNA14): tRNA-Val [K14237]

Compounds on the reference map, across all species
L-Glutamate; Glycine; L-Alanine; L-Lysine; L-Aspartate; L-Arginine; L-Glutamine; L-Serine; L-Methionine; L-Tryptophan; L-Phenylalanine; L-Tyrosine; L-Cysteine; Tetrahydrofolate; L-Leucine; L-Histidine; L-Proline; L-Asparagine; L-Valine; L-Threonine; 10-Formyltetrahydrofolate; L-Isoleucine; L-Alanyl-tRNA; O-Phospho-L-serine; L-Lysyl-tRNA; L-Leucyl-tRNA; L-Arginyl-tRNA(Arg); Glutaminyl-tRNA; Glycyl-tRNA(Gly); L-Methionyl-tRNA; L-Seryl-tRNA(Ser); L-Valyl-tRNA(Val); L-Prolyl-tRNA(Pro); L-Tyrosyl-tRNA(Tyr); L-Aspartyl-tRNA(Asp); L-Glutamyl-tRNA(Glu); L-Histidyl-tRNA(His); L-Threonyl-tRNA(Thr); L-Cysteinyl-tRNA(Cys); L-Isoleucyl-tRNA(Ile); N-Formylmethionyl-tRNA; L-Asparaginyl-tRNA(Asn); L-Phenylalanyl-tRNA(Phe); L-Tryptophanyl-tRNA(Trp); L-Glutamyl-tRNA(Gln); L-Aspartyl-tRNA(Asn); L-Seryl-tRNA(Sec); L-Selenocysteinyl-tRNA(Sec); L-Pyrrolysine; O-Phosphoseryl-tRNA(Sec); O-Phosphoseryl-tRNA(Cys); L-Pyrrolysyl-tRNA(Pyl)

Name of this pathway: Aminoacyl-tRNA biosynthesis - Xanthomonas euvesicatoria pv. vesicatoria
KEGG pathway xcv00970
Class: Genetic Information Processing > Translation

Related pathways
  Alanine, aspartate and glutamate metabolism; Glycine, serine and threonine metabolism; Cysteine and methionine metabolism; Valine, leucine and isoleucine biosynthesis; Lysine biosynthesis; Arginine and proline metabolism; Histidine metabolism; Tryptophan metabolism; Phenylalanine, tyrosine and tryptophan biosynthesis
